Transport, Inner Membrane in an organism or community that the file does not name (part 1 of 2)
Subsystem of GCF_016458805.1 (allons42/eBiota), a genome-scale metabolic model of an organism or community that the file does not name. It holds 256 reactions and 236 genes.
The model file names no subsystems; reactions are grouped by the subsystem or pathway that their identifiers have in BiGG, VMH, KEGG or MetaCyc, so a group may be only a fragment of its pathway.

1. 1,2 diacylglycerol transport via flipping (periplasm to cytoplasm, n-C16:1)
   1,2-Diacyl-sn-glycerol (dihexadec-9-enoyl, n-C16:1) [periplasm] → 1,2-Diacyl-sn-glycerol (dihexadec-9-enoyl, n-C16:1) [cytosol]

2. 1,4-alpha-D-glucan transport via ABC system (periplasm)
   ATP [cytosol] + H2O [cytosol] + 1,4-alpha-D-glucan [periplasm] → 1,4-alpha-D-glucan [cytosol] + ADP [cytosol] + H+ [cytosol] + Phosphate [cytosol]
   Genes: WP_124827467.1

3. 2-Acyl-sn-glycero-3-phosphoethanolamine (n-C12:0) transporter via facilitated diffusion (periplasm)
   2-Acyl-sn-glycero-3-phosphoethanolamine (n-C12:0) [periplasm] → 2-Acyl-sn-glycero-3-phosphoethanolamine (n-C12:0) [cytosol]
   Genes: WP_124830634.1

4. 2-Acyl-sn-glycero-3-phosphoethanolamine (n-C14:0) transporter via facilitated diffusion (periplasm)
   2-Acyl-sn-glycero-3-phosphoethanolamine (n-C14:0) [periplasm] → 2-Acyl-sn-glycero-3-phosphoethanolamine (n-C14:0) [cytosol]
   Genes: WP_124830634.1

5. 2-Acyl-sn-glycero-3-phosphoethanolamine (n-C14:1) transporter via facilitated diffusion (periplasm)
   2-Acyl-sn-glycero-3-phosphoethanolamine (n-C14:1) [periplasm] → 2-Acyl-sn-glycero-3-phosphoethanolamine (n-C14:1) [cytosol]
   Genes: WP_124830634.1

6. 2-Acyl-sn-glycero-3-phosphoethanolamine (n-C16:0) transporter via facilitated diffusion (periplasm)
   2-Acyl-sn-glycero-3-phosphoethanolamine (n-C16:0) [periplasm] → 2-Acyl-sn-glycero-3-phosphoethanolamine (n-C16:0) [cytosol]
   Genes: WP_124830634.1

7. 2-Acyl-sn-glycero-3-phosphoethanolamine (n-C16:1) transporter via facilitated diffusion (periplasm)
   2-Acyl-sn-glycero-3-phosphoethanolamine (n-C16:1) [periplasm] → 2-Acyl-sn-glycero-3-phosphoethanolamine (n-C16:1) [cytosol]
   Genes: WP_124830634.1

8. 2-Acyl-sn-glycero-3-phosphoethanolamine (n-C18:0) transporter via facilitated diffusion (periplasm)
   2-Acyl-sn-glycero-3-phosphoethanolamine (n-C18:0) [periplasm] → 2-Acyl-sn-glycero-3-phosphoethanolamine (n-C18:0) [cytosol]
   Genes: WP_124830634.1

9. 2-Acyl-sn-glycero-3-phosphoethanolamine (n-C18:1) transporter via facilitated diffusion (periplasm)
   2-Acyl-sn-glycero-3-phosphoethanolamine (n-C18:1) [periplasm] → 2-Acyl-sn-glycero-3-phosphoethanolamine (n-C18:1) [cytosol]
   Genes: WP_124830634.1

10. 2-Acyl-sn-glycero-3-phosphoglycerol (n-C12:0) transporter via facilitated diffusion (periplasm)
   2-Acyl-sn-glycero-3-phosphoglycerol (n-C12:0) [periplasm] → 2-Acyl-sn-glycero-3-phosphoglycerol (n-C12:0) [cytosol]
   Genes: WP_124830634.1

11. 2-Acyl-sn-glycero-3-phosphoglycerol (n-C14:0) transporter via facilitated diffusion (periplasm)
   2-Acyl-sn-glycero-3-phosphoglycerol (n-C14:0) [periplasm] → 2-Acyl-sn-glycero-3-phosphoglycerol (n-C14:0) [cytosol]
   Genes: WP_124830634.1

12. 2-Acyl-sn-glycero-3-phosphoglycerol (n-C14:1) transporter via facilitated diffusion (periplasm)
   2-Acyl-sn-glycero-3-phosphoglycerol (n-C14:1) [periplasm] → 2-Acyl-sn-glycero-3-phosphoglycerol (n-C14:1) [cytosol]
   Genes: WP_124830634.1

13. 2-Acyl-sn-glycero-3-phosphoglycerol (n-C16:0) transporter via facilitated diffusion (periplasm)
   2-Acyl-sn-glycero-3-phosphoglycerol (n-C16:0) [periplasm] → 2-Acyl-sn-glycero-3-phosphoglycerol (n-C16:0) [cytosol]
   Genes: WP_124830634.1

14. 2-Acyl-sn-glycero-3-phosphoglycerol (n-C16:1) transporter via facilitated diffusion (periplasm)
   2-Acyl-sn-glycero-3-phosphoglycerol (n-C16:1) [periplasm] → 2-Acyl-sn-glycero-3-phosphoglycerol (n-C16:1) [cytosol]
   Genes: WP_124830634.1

15. 2-Acyl-sn-glycero-3-phosphoglycerol (n-C18:0) transporter via facilitated diffusion (periplasm)
   2-Acyl-sn-glycero-3-phosphoglycerol (n-C18:0) [periplasm] → 2-Acyl-sn-glycero-3-phosphoglycerol (n-C18:0) [cytosol]
   Genes: WP_124830634.1

16. 2-Acyl-sn-glycero-3-phosphoglycerol (n-C18:1) transporter via facilitated diffusion (periplasm)
   2-Acyl-sn-glycero-3-phosphoglycerol (n-C18:1) [periplasm] → 2-Acyl-sn-glycero-3-phosphoglycerol (n-C18:1) [cytosol]
   Genes: WP_124830634.1

17. 2DHGLCNkt tpp
   H+ [periplasm] + 2-Dehydro-D-gluconate [periplasm] → H+ [cytosol] + 2-Dehydro-D-gluconate [cytosol]
   Genes: WP_124830450.1

18. 3,4DHBZ1t LPAREN pp RPAREN
   H+ [periplasm] + 3,4-Dihydroxybenzoate [periplasm] ⇌ H+ [cytosol] + 3,4-Dihydroxybenzoate [cytosol]
   Genes: WP_124830385.1

19. DHCINM transport via diffusion   periplasm
   3,4-Dihydroxy-trans-cinnamate [periplasm] ⇌ 3,4-Dihydroxy-trans-cinnamate [cytosol]

20. H+/Isovalerate symport (periplasm)
   H+ [periplasm] + 3-Methylbutanoic acid [periplasm] → H+ [cytosol] + 3-Methylbutanoic acid [cytosol]
   Genes: WP_124830841.1

21. Na+/Isovalerate symport (periplasm)
   Sodium [periplasm] + 3-Methylbutanoic acid [periplasm] → Sodium [cytosol] + 3-Methylbutanoic acid [cytosol]
   Genes: WP_124830841.1

22. 3OXOADPt LPAREN pp RPAREN
   H+ [periplasm] + 3-Oxoadipate [periplasm] ⇌ H+ [cytosol] + 3-Oxoadipate [cytosol]
   Genes: WP_124825758.1

23. 4 hydroxyphenylacetate transport in via proton symport periplasm
   H+ [periplasm] + 4-Hydroxyphenylacetate [periplasm] → H+ [cytosol] + 4-Hydroxyphenylacetate [cytosol]
   Genes: WP_124825873.1 or WP_175760282.1 or WP_175760327.1 or WP_175760848.1 or WP_199568530.1

24. 4-aminobutyrate transport in via proton symport (periplasm)
   4-Aminobutanoate [periplasm] + H+ [periplasm] → 4-Aminobutanoate [cytosol] + H+ [cytosol]
   Genes: WP_124828604.1

25. Acetoacetate transport via proton symport  (periplasm)
   Acetoacetate [periplasm] + H+ [periplasm] ⇌ Acetoacetate [cytosol] + H+ [cytosol]
   Genes: WP_096498761.1

26. Acetaldehyde reversible transport (periplasm)
   Acetaldehyde [periplasm] ⇌ Acetaldehyde [cytosol]
   Genes: none (spontaneous)

27. N-Acetyl-D-glucosamine transport via PEP:Pyr PTS  (periplasm)
   Phosphoenolpyruvate [cytosol] + N-Acetyl-D-glucosamine [periplasm] → N-Acetyl-D-glucosamine 6-phosphate [cytosol] + Pyruvate [cytosol]
   Genes: WP_006477716.1 or (WP_006477716.1 and WP_124827843.1) or (WP_006477716.1 and WP_124827843.1 and WP_124827874.1)

28. Pyruvate reversible transport via proton symport (periplasm)
   H+ [periplasm] + Pyruvate [periplasm] ⇌ H+ [cytosol] + Pyruvate [cytosol]
   Genes: WP_124830841.1

29. N-acetyl-D-mannosamine transport via PTS  (periplasm)
   Phosphoenolpyruvate [cytosol] + N-Acetyl-D-mannosamine [periplasm] → N-Acetyl-D-mannosamine 6-phosphate [cytosol] + Pyruvate [cytosol]
   Genes: WP_006477716.1 or (WP_006477716.1 and WP_124827843.1) or (WP_006477716.1 and WP_039346239.1 and WP_124827843.1)

30. N-acetylmuramate transport via PEP:Pyr PTS (periplasm)
   Phosphoenolpyruvate [cytosol] + N-Acetylmuramate [periplasm] → N-acetylmuramate 6-phosphate [cytosol] + Pyruvate [cytosol]
   Genes: WP_006477716.1 and WP_124827843.1

31. O-Acetyl-L-serine export via facilitated transport
   O-Acetyl-L-serine [cytosol] → O-Acetyl-L-serine [periplasm]
   Genes: WP_124826089.1 or WP_124828272.1 or WP_175760884.1

32. Acetate reversible transport via proton symport (periplasm)
   Acetate [periplasm] + H+ [periplasm] ⇌ Acetate [cytosol] + H+ [cytosol]
   Genes: WP_124827835.1 or WP_124830841.1

33. Na+/Acetate symport (periplasm)
   Acetate [periplasm] + Sodium [periplasm] ⇌ Acetate [cytosol] + Sodium [cytosol]
   Genes: WP_124827834.1 or WP_124830841.1

34. Adenine transport via proton symport (reversible) (periplasm)
   Adenine [periplasm] + H+ [periplasm] ⇌ Adenine [cytosol] + H+ [cytosol]
   Genes: WP_124827007.1 or WP_199569060.1

35. Adenosine transport in via proton symport (periplasm)
   Adenosine [periplasm] + H+ [periplasm] ⇌ Adenosine [cytosol] + H+ [cytosol]

36. 2-oxoglutarate reversible transport via symport (periplasm)
   2-Oxoglutarate [periplasm] + H+ [periplasm] ⇌ 2-Oxoglutarate [cytosol] + H+ [cytosol]
   Genes: WP_124825673.1 or WP_124825758.1

37. L-alanine transport via ABC system (periplasm)
   ATP [cytosol] + H2O [cytosol] + L-Alanine [periplasm] → ADP [cytosol] + L-Alanine [cytosol] + H+ [cytosol] + Phosphate [cytosol]
   Genes: (WP_096501694.1 and WP_124826987.1 and WP_124829698.1) or (WP_096506728.1 and WP_124825911.1 and WP_124828045.1) or (WP_096501694.1 and WP_124825914.1 and WP_124826987.1 and WP_124829698.1) or (WP_096501694.1 and WP_124826985.1 and WP_124826987.1 and WP_124829698.1) or (WP_096501694.1 and WP_124826985.1 and WP_124826987.1 and WP_124830157.1)

38. D-alanyl-D-alanine (DalaDala) transport via ABC system (periplasm)
   ATP [cytosol] + H2O [cytosol] + D-Alanyl-D-alanine [periplasm] → ADP [cytosol] + D-Alanyl-D-alanine [cytosol] + H+ [cytosol] + Phosphate [cytosol]
   Genes: (WP_124828290.1 and WP_124828291.1 and WP_124828292.1 and WP_124828294.1) or (WP_124828290.1 and WP_124828291.1 and WP_124828292.1 and WP_175769909.1) or (WP_124828290.1 and WP_124828292.1 and WP_124828294.1 and WP_175769909.1) or (WP_124828291.1 and WP_124828292.1 and WP_124828294.1 and WP_175769909.1) or (WP_124828291.1 and WP_124828292.1 and WP_175759951.1 and WP_175769909.1) or (WP_096508485.1 and WP_124828128.1 and WP_124828129.1 and WP_124828130.1 and WP_124828131.1) or (WP_096508485.1 and WP_124828128.1 and WP_124828129.1 and WP_124828131.1 and WP_199568458.1) or (WP_124828290.1 and WP_124828291.1 and WP_124828292.1 and WP_124828294.1 and WP_175769909.1) or (WP_124828291.1 and WP_124828292.1 and WP_124828294.1 and WP_175759951.1 and WP_175769909.1)

39. L-alanine transport in via proton symport (periplasm)
   L-Alanine [periplasm] + H+ [periplasm] → L-Alanine [cytosol] + H+ [cytosol]
   Genes: WP_124829425.1

40. Allantoin transport in via proton symport (periplasm)
   Allantoin [periplasm] + H+ [periplasm] ⇌ Allantoin [cytosol] + H+ [cytosol]
   Genes: WP_124830108.1

41. L-asparagine reversible transport via proton symport (periplasm)
   L-Asparagine [periplasm] + H+ [periplasm] ⇌ L-Asparagine [cytosol] + H+ [cytosol]
   Genes: WP_124826281.1

42. Arsenite transporter via sodium antiport (periplasm)
   Arsenite [cytosol] + Sodium [periplasm] → Sodium [cytosol] + Arsenite [periplasm]

43. Arsenate reversible transport via symport (periplasm)
   H+ [periplasm] + Arsenate [periplasm] ⇌ Arsenate [cytosol] + H+ [cytosol]
   Genes: WP_124828515.1

44. L-aspartate transport via ABC system (periplasm), EC 3.6.3.21
   ATP [cytosol] + H2O [cytosol] + L-Aspartate [periplasm] → ADP [cytosol] + L-Aspartate [cytosol] + H+ [cytosol] + Phosphate [cytosol]
   Genes: (WP_124827135.1 and WP_175750751.1) or (WP_124825756.1 and WP_124827134.1 and WP_124830693.1) or (WP_124827134.1 and WP_124827135.1 and WP_175750751.1) or (WP_124827134.1 and WP_124827135.1 and WP_124827136.1 and WP_175750751.1)

45. Aspartate transport via proton symport (2 H) (periplasm)
   L-Aspartate [periplasm] + 2 H+ [periplasm] → L-Aspartate [cytosol] + 2 H+ [cytosol]
   Genes: WP_124827835.1

46. Beta-alanine transport in via proton symport (periplasm)
   Beta-Alanine [periplasm] + H+ [periplasm] → Beta-Alanine [cytosol] + H+ [cytosol]
   Genes: WP_124829425.1

47. Bicarbonate transport via ABC system (periplasm)
   ATP [cytosol] + H2O [cytosol] + Bicarbonate [periplasm] → ADP [cytosol] + H+ [cytosol] + Bicarbonate [cytosol] + Phosphate [cytosol]
   Genes: WP_124825317.1 and WP_124830012.1 and WP_199568865.1

48. Butanesulfonate transport via ABC system (periplasm)
   ATP [cytosol] + H2O [cytosol] + Butanesulfonate [periplasm] → ADP [cytosol] + Butanesulfonate [cytosol] + H+ [cytosol] + Phosphate [cytosol]
   Genes: WP_124826117.1 or WP_124827825.1 or WP_124830117.1 or WP_199568865.1 or (WP_059236395.1 and WP_124825797.1) or (WP_059236395.1 and WP_124826117.1) or (WP_124825797.1 and WP_124829801.1) or (WP_124827826.1 and WP_124830117.1) or (WP_175751317.1 and WP_199569063.1) or (WP_059236395.1 and WP_124825797.1 and WP_124826117.1) or (WP_059236395.1 and WP_124825797.1 and WP_199569064.1) or (WP_124825797.1 and WP_124826117.1 and WP_175760454.1)

49. Butyrate transport via proton symport, reversible (periplasm)
   Butyrate (n-C4:0) [periplasm] + H+ [periplasm] ⇌ Butyrate (n-C4:0) [cytosol] + H+ [cytosol]
   Genes: WP_096498761.1 or WP_124830841.1

50. Butyrate transport via sodium symport (periplasm)
   Butyrate (n-C4:0) [periplasm] + Sodium [periplasm] → Butyrate (n-C4:0) [cytosol] + Sodium [cytosol]
   Genes: WP_124830841.1

51. Benzoate transport in via proton symport (periplasm)
   H+ [periplasm] + Benzoate [periplasm] → H+ [cytosol] + Benzoate [cytosol]
   Genes: WP_124827835.1 or WP_124830251.1

52. Calcium transport via ABC system (periplasm), EC 3.6.3.8
   ATP [cytosol] + H2O [cytosol] + Calcium [periplasm] → ADP [cytosol] + Calcium [cytosol] + H+ [cytosol] + Phosphate [cytosol]
   Genes: WP_124829789.1

53. Cellobiose transport via PEPPyr PTS
   Phosphoenolpyruvate [cytosol] + Cellobiose [extracellular space] → Pyruvate [cytosol] + 6pgg c [cytosol]
   Genes: WP_124827843.1

54. L-Cysteinylglycine (Cys-Gly) transport via ABC system (periplasm)
   ATP [cytosol] + H2O [cytosol] + Cys-Gly [periplasm] → ADP [cytosol] + Cys-Gly [cytosol] + H+ [cytosol] + Phosphate [cytosol]
   Genes: (WP_096508485.1 and WP_124828128.1 and WP_124828129.1 and WP_124828130.1 and WP_124828131.1) or (WP_096508485.1 and WP_124828128.1 and WP_124828129.1 and WP_124828131.1 and WP_199568458.1)

55. Choline transport via ABC system (periplasm)
   ATP [cytosol] + H2O [cytosol] + Choline [periplasm] → ADP [cytosol] + Choline [cytosol] + H+ [cytosol] + Phosphate [cytosol]
   Genes: (WP_124826875.1 and WP_124826876.1 and WP_175769955.1) or (WP_124826876.1 and WP_124826877.1 and WP_175769955.1) or (WP_124826875.1 and WP_124826876.1 and WP_124826877.1 and WP_175769955.1)

56. CITt kt
   Citrate [periplasm] + H+ [periplasm] → Citrate [cytosol] + H+ [cytosol]
   Genes: WP_199568433.1 or WP_199568513.1

57. CO2 transporter via diffusion (periplasm)
   CO2 [periplasm] ⇌ CO2 [cytosol]
   Genes: none (spontaneous)

58. Conyferyl alcohol transport via diffusion   periplasm
   Coniferol [periplasm] ⇌ Coniferol [cytosol]

59. P-cresol transport out via proton antiport (periplasm)
   P-Cresol [cytosol] + H+ [periplasm] → H+ [cytosol] + P-Cresol [periplasm]

60. L-carnitine transport via ABC system (periplasm)
   ATP [cytosol] + H2O [cytosol] + L-Carnitine [periplasm] → ADP [cytosol] + L-Carnitine [cytosol] + H+ [cytosol] + Phosphate [cytosol]
   Genes: WP_124826843.1 or (WP_124826843.1 and WP_124827034.1)

61. L-carnitine outward transport (H+ antiport)
   L-Carnitine [periplasm] + H+ [periplasm] ⇌ L-Carnitine [cytosol] + H+ [cytosol]
   Genes: WP_124829584.1 or WP_124830158.1

62. D-carnitine transport via ABC system (periplasm)
   ATP [cytosol] + H2O [cytosol] + D-Carnitine [periplasm] → ADP [cytosol] + D-Carnitine [cytosol] + H+ [cytosol] + Phosphate [cytosol]
   Genes: WP_124826843.1 or (WP_124826843.1 and WP_124827034.1)

63. D-carnitine outward transport (H+ antiport)
   D-Carnitine [periplasm] + H+ [periplasm] ⇌ D-Carnitine [cytosol] + H+ [cytosol]
   Genes: WP_124829584.1 or WP_124830158.1

64. Crotonobetaine transport via ABC system (periplasm)
   ATP [cytosol] + H2O [cytosol] + Crotonobetaine [periplasm] → ADP [cytosol] + Crotonobetaine [cytosol] + H+ [cytosol] + Phosphate [cytosol]
   Genes: WP_124826843.1 or (WP_124826843.1 and WP_124827034.1)

65. Cronobetaine outward transport (H+ antiport)
   Crotonobetaine [periplasm] + H+ [periplasm] ⇌ Crotonobetaine [cytosol] + H+ [cytosol]
   Genes: WP_124829584.1 or WP_124830158.1

66. Copper transport via ABC system (periplasm), EC 3.6.3.4
   ATP [cytosol] + H2O [cytosol] + Cu2+ [periplasm] → ADP [cytosol] + Cu2+ [cytosol] + H+ [cytosol] + Phosphate [cytosol]
   Genes: WP_059236395.1

67. Cyanate transport via proton symport (periplasm)
   Cyanate [periplasm] + H+ [periplasm] → Cyanate [cytosol] + H+ [cytosol]
   Genes: WP_124829921.1

68. D-cysteine uptake via ABC system (periplasm)
   ATP [cytosol] + H2O [cytosol] + D-Cysteine [periplasm] → ADP [cytosol] + D-Cysteine [cytosol] + H+ [cytosol] + Phosphate [cytosol]

69. D-alanine transport in via proton symport (periplasm)
   D-Alanine [periplasm] + H+ [periplasm] → D-Alanine [cytosol] + H+ [cytosol]
   Genes: WP_124829425.1

70. D-lactate transport via proton symport (periplasm)
   H+ [periplasm] + D-Lactate [periplasm] ⇌ H+ [cytosol] + D-Lactate [cytosol]
   Genes: WP_124829055.1

71. Deoxy D ribose transport via proton symport periplasm
   H+ [periplasm] + Deoxyribose [periplasm] ⇌ H+ [cytosol] + Deoxyribose [cytosol]

72. D-serine transport in via proton symport (periplasm)
   H+ [periplasm] + D-Serine [periplasm] → H+ [cytosol] + D-Serine [cytosol]
   Genes: WP_124829425.1

73. Ethanesulfonate transport via ABC system (periplasm)
   ATP [cytosol] + H2O [cytosol] + Ethanesulfonate [periplasm] → ADP [cytosol] + Ethanesulfonate [cytosol] + H+ [cytosol] + Phosphate [cytosol]
   Genes: WP_124826117.1 or WP_199568865.1 or (WP_059236395.1 and WP_124825797.1) or (WP_059236395.1 and WP_124826117.1) or (WP_124825797.1 and WP_124829801.1) or (WP_175751317.1 and WP_199569063.1) or (WP_059236395.1 and WP_124825797.1 and WP_124826117.1) or (WP_059236395.1 and WP_124825797.1 and WP_199569064.1) or (WP_124825797.1 and WP_124826117.1 and WP_175760454.1) or (WP_124825797.1 and WP_124826332.1 and WP_175760454.1) or (WP_124827824.1 and WP_124827825.1 and WP_124827826.1)

74. Ethanol reversible transport via diffusion (periplasm)
   Ethanol [periplasm] ⇌ Ethanol [cytosol]
   Genes: none (spontaneous)

75. Formaldehyde transport via diffusion (periplasm)
   Formaldehyde [periplasm] ⇌ Formaldehyde [cytosol]
   Genes: none (spontaneous)

76. Iron (III) transport via ABC system (GTP) (periplasm)
   GTP [cytosol] + H2O [cytosol] + Fe3+ [periplasm] → Fe3+ [cytosol] + GDP [cytosol] + H+ [cytosol] + Phosphate [cytosol]
   Genes: WP_096507522.1

77. Enterochelin transport2 via ABC system periplasm
   ATP [cytosol] + Enterochelin [cytosol] + H2O [cytosol] → ADP [cytosol] + H+ [cytosol] + Phosphate [cytosol] + Enterochelin [periplasm]
   Genes: WP_124826251.1

78. Enterochelin transport (secretion)
   Enterochelin [cytosol] + H+ [periplasm] → H+ [cytosol] + Enterochelin [periplasm]
   Genes: WP_175769964.1

79. Fructoselysine transport via proton symport (periplasm)
   Fructoselysine [periplasm] + H+ [periplasm] → Fructoselysine [cytosol] + H+ [cytosol]
   Genes: WP_124828617.1

80. Fructose transport via PEP:Pyr PTS (f6p generating) (periplasm)
   Phosphoenolpyruvate [cytosol] + D-Fructose [periplasm] → D-Fructose 6-phosphate [cytosol] + Pyruvate [cytosol]
   Genes: WP_006477716.1 or (WP_006477716.1 and WP_124827843.1) or (WP_006477716.1 and WP_039346239.1 and WP_124827843.1)

81. D-fructose transport via PEP:Pyr PTS (periplasm)
   Phosphoenolpyruvate [cytosol] + D-Fructose [periplasm] → D-Fructose 1-phosphate [cytosol] + Pyruvate [cytosol]
   Genes: WP_006477716.1 or (WP_006477716.1 and WP_124827843.1)

82. Fumarate transport via proton symport (2 H) (periplasm)
   Fumarate [periplasm] + 2 H+ [periplasm] → Fumarate [cytosol] + 2 H+ [cytosol]
   Genes: WP_124827835.1

83. Sn-glycerol-3-phosphocholine transport via ABC system (periplasm)
   ATP [cytosol] + H2O [cytosol] + Sn-Glycero-3-phosphocholine [periplasm] → ADP [cytosol] + Sn-Glycero-3-phosphocholine [cytosol] + H+ [cytosol] + Phosphate [cytosol]
   Genes: (WP_057924791.1 and WP_098552723.1 and WP_124825693.1 and WP_175751099.1) or (WP_057924791.1 and WP_098552723.1 and WP_124828684.1 and WP_175751099.1)

84. Sn-glycerol-3-phosphoethanolamine transport via ABC system (periplasm)
   ATP [cytosol] + H2O [cytosol] + Sn-Glycero-3-phosphoethanolamine [periplasm] → ADP [cytosol] + Sn-Glycero-3-phosphoethanolamine [cytosol] + H+ [cytosol] + Phosphate [cytosol]
   Genes: (WP_057924791.1 and WP_098552723.1 and WP_124825693.1 and WP_175751099.1) or (WP_057924791.1 and WP_098552723.1 and WP_124828684.1 and WP_175751099.1)

85. Sn-glycerol-3-phosphoglycerol transport via ABC system (periplasm)
   ATP [cytosol] + H2O [cytosol] + Glycerophosphoglycerol [periplasm] → ADP [cytosol] + Glycerophosphoglycerol [cytosol] + H+ [cytosol] + Phosphate [cytosol]
   Genes: (WP_057924791.1 and WP_098552723.1 and WP_124825693.1 and WP_175751099.1) or (WP_057924791.1 and WP_098552723.1 and WP_124828684.1 and WP_175751099.1)

86. Sn-glycerol-3-phosphoethanolamine transport via ABC system (periplasm)
   ATP [cytosol] + H2O [cytosol] + Sn-Glycero-3-phospho-1-inositol [periplasm] → ADP [cytosol] + Sn-Glycero-3-phospho-1-inositol [cytosol] + H+ [cytosol] + Phosphate [cytosol]
   Genes: (WP_057924791.1 and WP_098552723.1 and WP_124825693.1 and WP_175751099.1) or (WP_057924791.1 and WP_098552723.1 and WP_124828684.1 and WP_175751099.1)

87. Sn-glycerol-3-phosphoserine transport via ABC system (periplasm)
   ATP [cytosol] + H2O [cytosol] + Glycerophosphoserine [periplasm] → ADP [cytosol] + Glycerophosphoserine [cytosol] + H+ [cytosol] + Phosphate [cytosol]
   Genes: (WP_057924791.1 and WP_098552723.1 and WP_124825693.1 and WP_175751099.1) or (WP_057924791.1 and WP_098552723.1 and WP_124828684.1 and WP_175751099.1)

88. D-galactose transport via ABC system (periplasm), EC 3.6.3.17
   ATP [cytosol] + H2O [cytosol] + D-Galactose [periplasm] → ADP [cytosol] + D-Galactose [cytosol] + H+ [cytosol] + Phosphate [cytosol]
   Genes: WP_124825905.1 or WP_175761577.1 or (WP_124825905.1 and WP_175761577.1)

89. L-galactonate transport via proton symport (periplasm)
   L-Galactonate [periplasm] + H+ [periplasm] → L-Galactonate [cytosol] + H+ [cytosol]
   Genes: WP_124825873.1

90. D-galactonate transport via proton symport (periplasm)
   D-Galactonate [periplasm] + H+ [periplasm] → D-Galactonate [cytosol] + H+ [cytosol]
   Genes: WP_124830669.1

91. D-galactarte transport via proton symport, reversible (periplasm)
   D-Galactarate [periplasm] + H+ [periplasm] ⇌ D-Galactarate [cytosol] + H+ [cytosol]
   Genes: WP_124830150.1 or WP_175750650.1 or WP_175759973.1

92. D-galactose transport in via proton symport (periplasm)
   D-Galactose [periplasm] + H+ [periplasm] → D-Galactose [cytosol] + H+ [cytosol]
   Genes: WP_124825325.1

93. Galactitol transport via PEP:Pyr PTS (periplasm)
   Phosphoenolpyruvate [cytosol] + Galactitol [periplasm] → Galactitol 1-phosphate [cytosol] + Pyruvate [cytosol]
   Genes: WP_006477716.1 and WP_124827843.1

94. D-galacturonate transport via proton symport, reversible (periplasm)
   D-Galacturonate [periplasm] + H+ [periplasm] ⇌ D-Galacturonate [cytosol] + H+ [cytosol]
   Genes: WP_124829896.1 or WP_124830330.1

95. D-glucosamine transport via PEP:Pyr PTS (periplasm)
   Phosphoenolpyruvate [cytosol] + D-Glucosamine [periplasm] → D-Glucosamine 6-phosphate [cytosol] + Pyruvate [cytosol]
   Genes: WP_006477716.1 or (WP_006477716.1 and WP_124827843.1) or (WP_006477716.1 and WP_039346239.1 and WP_124827843.1)

96. D-glucose transport via ABC system (periplasm), EC 3.6.3.17
   ATP [cytosol] + H2O [cytosol] + D-Glucose [periplasm] → ADP [cytosol] + D-Glucose [cytosol] + H+ [cytosol] + Phosphate [cytosol]
   Genes: WP_124825905.1 or WP_175761577.1 or (WP_124825905.1 and WP_175761577.1) or (WP_096503601.1 and WP_124827993.1 and WP_124827995.1 and WP_199568631.1)

97. D-gluconate transport via proton symport, reversible (periplasm)
   D-Gluconate [periplasm] + H+ [periplasm] ⇌ D-Gluconate [cytosol] + H+ [cytosol]
   Genes: WP_175760831.1

98. D-glucose transport via PEP:Pyr PTS (periplasm)
   Phosphoenolpyruvate [cytosol] + D-Glucose [periplasm] → D-Glucose 6-phosphate [cytosol] + Pyruvate [cytosol]
   Genes: WP_006477716.1 or (WP_006477716.1 and WP_124827843.1) or (WP_006477716.1 and WP_039346239.1 and WP_124827843.1)

99. D-glucarate transport via proton symport, reversible (periplasm)
   D-Glucarate [periplasm] + H+ [periplasm] ⇌ D-Glucarate [cytosol] + H+ [cytosol]
   Genes: WP_124830150.1 or WP_175750650.1 or WP_175759973.1

100. D-glucose transport in via proton symport (periplasm)
   D-Glucose [periplasm] + H+ [periplasm] → D-Glucose [cytosol] + H+ [cytosol]
   Genes: WP_124825325.1

101. D-glucuronate transport via proton symport, reversible (periplasm)
   D-Glucuronate [periplasm] + H+ [periplasm] ⇌ D-Glucuronate [cytosol] + H+ [cytosol]
   Genes: WP_124829896.1 or WP_124830330.1

102. L-glutamine transport via ABC system (periplasm), EC 3.6.3.21
   ATP [cytosol] + H2O [cytosol] + L-Glutamine [periplasm] → ADP [cytosol] + L-Glutamine [cytosol] + H+ [cytosol] + Phosphate [cytosol]
   Genes: (WP_124825755.1 and WP_124829798.1) or (WP_124825755.1 and WP_199568853.1) or (WP_096506728.1 and WP_124825911.1 and WP_124828045.1)

103. L-glutamate transport via ABC system (periplasm), EC 3.6.3.21
   ATP [cytosol] + H2O [cytosol] + L-Glutamate [periplasm] → ADP [cytosol] + L-Glutamate [cytosol] + H+ [cytosol] + Phosphate [cytosol]
   Genes: (WP_124827135.1 and WP_175750751.1) or (WP_124825756.1 and WP_124827134.1 and WP_124830693.1) or (WP_124827134.1 and WP_124827135.1 and WP_175750751.1) or (WP_124827134.1 and WP_124827135.1 and WP_124827136.1 and WP_175750751.1)

104. Glycine betaine transport via ABC system (periplasm)
   ATP [cytosol] + H2O [cytosol] + Glycine betaine [periplasm] → ADP [cytosol] + Glycine betaine [cytosol] + H+ [cytosol] + Phosphate [cytosol]
   Genes: (WP_124826843.1 and WP_124826845.1) or (WP_124826875.1 and WP_175769955.1) or (WP_124826875.1 and WP_124826876.1 and WP_175769955.1) or (WP_124826876.1 and WP_124826877.1 and WP_175769955.1) or (WP_124826875.1 and WP_124826876.1 and WP_124826877.1 and WP_175769955.1)

105. Glycine betaine transport via proton symport (periplasm)
   Glycine betaine [periplasm] + H+ [periplasm] → Glycine betaine [cytosol] + H+ [cytosol]
   Genes: WP_124829584.1

106. Sn-Glycerol 2-phosphate transport via ABC system (periplasm)
   ATP [cytosol] + H2O [cytosol] + Glycerol 2-phosphate [periplasm] → ADP [cytosol] + Glycerol 2-phosphate [cytosol] + H+ [cytosol] + Phosphate [cytosol]
   Genes: (WP_057924791.1 and WP_098552723.1 and WP_124825693.1 and WP_175751099.1) or (WP_057924791.1 and WP_098552723.1 and WP_124828684.1 and WP_175751099.1)

107. Sn-Glycerol 3-phosphate transport via ABC system (periplasm), EC 3.6.3.20
   ATP [cytosol] + H2O [cytosol] + Glycerol 3-phosphate [periplasm] → ADP [cytosol] + Glycerol 3-phosphate [cytosol] + H+ [cytosol] + Phosphate [cytosol]
   Genes: (WP_057924791.1 and WP_098552723.1 and WP_124825693.1 and WP_175751099.1) or (WP_057924791.1 and WP_098552723.1 and WP_124828684.1 and WP_175751099.1)

108. D-glycerate transport via proton symport, reversible (periplasm)
   (R)-Glycerate [periplasm] + H+ [periplasm] ⇌ (R)-Glycerate [cytosol] + H+ [cytosol]
   Genes: WP_124830150.1 or WP_175750650.1 or WP_175759973.1

109. Glycolate transport via proton symport, reversible (periplasm)
   Glycolate [periplasm] + H+ [periplasm] ⇌ Glycolate [cytosol] + H+ [cytosol]
   Genes: WP_124829055.1

110. Glycolate transport via sodium symport (periplasm)
   Glycolate [periplasm] + Sodium [periplasm] → Glycolate [cytosol] + Sodium [cytosol]
   Genes: WP_124827834.1

111. Glycerol transport via channel (periplasm)
   Glycerol [cytosol] ⇌ Glycerol [periplasm]
   Genes: none (spontaneous)

112. Glycine transport in via proton symport (periplasm)
   Glycine [periplasm] + H+ [periplasm] → Glycine [cytosol] + H+ [cytosol]
   Genes: WP_124829425.1

113. Guanine transport in via proton symport (periplasm)
   Guanine [periplasm] + H+ [periplasm] → Guanine [cytosol] + H+ [cytosol]
   Genes: WP_199568910.1 or WP_199569060.1

114. H2O transport via diffusion (periplasm)
   H2O [periplasm] ⇌ H2O [cytosol]
   Genes: WP_175770507.1 (can also be spontaneous)

115. H2s transport (periplasm)
   Hydrogen sulfide [cytosol] → Hydrogen sulfide [periplasm]
   Genes: none (spontaneous)

116. Hydrogen transport diffusion (periplasm)
   H2 [periplasm] ⇌ H2 [cytosol]
   Genes: none (spontaneous)

117. 3-hydroxycinnamic acid transport via proton symport, reversible (periplasm)
   3-hydroxycinnamic acid [periplasm] + H+ [periplasm] ⇌ 3-hydroxycinnamic acid [cytosol] + H+ [cytosol]
   Genes: WP_124825325.1 or WP_124825380.1

118. Hexanoate transport via proton symport, reversible (periplasm)
   H+ [periplasm] + Hexanoate (n-C6:0) [periplasm] ⇌ H+ [cytosol] + Hexanoate (n-C6:0) [cytosol]
   Genes: WP_096498761.1

119. L-histidine transport via ABC system (periplasm), EC 3.6.3.21
   ATP [cytosol] + H2O [cytosol] + L-Histidine [periplasm] → ADP [cytosol] + H+ [cytosol] + L-Histidine [cytosol] + Phosphate [cytosol]
   Genes: (WP_124825755.1 and WP_199568853.1) or (WP_096502157.1 and WP_124826476.1 and WP_124829111.1) or (WP_096506728.1 and WP_124825911.1 and WP_124828045.1) or (WP_096502157.1 and WP_124826476.1 and WP_124827249.1 and WP_124829111.1) or (WP_096502157.1 and WP_124826476.1 and WP_124827249.1 and WP_124830523.1) or (WP_096502157.1 and WP_124827249.1 and WP_124830523.1 and WP_148094085.1)

120. L-histidine reversible transport via proton symport (periplasm)
   H+ [periplasm] + L-Histidine [periplasm] ⇌ H+ [cytosol] + L-Histidine [cytosol]
   Genes: WP_124826044.1

121. L-homoserineserine efflux via proton symport
   L-Homoserine [cytosol] + H+ [periplasm] → H+ [cytosol] + L-Homoserine [periplasm]
   Genes: WP_124826467.1 or WP_124828729.1

122. 3-(3-hydroxyphenyl)propionate transport via proton symport, reversible (periplasm)
   3-(3-hydroxy-phenyl)propionate [periplasm] + H+ [periplasm] ⇌ 3-(3-hydroxy-phenyl)propionate [cytosol] + H+ [cytosol]
   Genes: WP_124825325.1 or WP_124825380.1

123. Hypoxanthine transport in via proton symport (periplasm)
   H+ [periplasm] + Hypoxanthine [periplasm] → H+ [cytosol] + Hypoxanthine [cytosol]
   Genes: WP_199568910.1

124. ICITt kt
   H+ [periplasm] + Isocitrate [periplasm] ⇌ H+ [cytosol] + Isocitrate [cytosol]
   Genes: WP_199568433.1 or WP_199568513.1

125. L-isoleucine transport via ABC system (periplasm)
   ATP [cytosol] + H2O [cytosol] + L-Isoleucine [periplasm] → ADP [cytosol] + H+ [cytosol] + L-Isoleucine [cytosol] + Phosphate [cytosol]
   Genes: (WP_096501694.1 and WP_124826987.1 and WP_124829698.1) or (WP_124827343.1 and WP_124828773.1 and WP_124830301.1) or (WP_059233415.1 and WP_124827341.1 and WP_124830303.1 and WP_199568552.1) or (WP_096501694.1 and WP_124825914.1 and WP_124826987.1 and WP_124829698.1) or (WP_096501694.1 and WP_124826985.1 and WP_124826987.1 and WP_124829698.1) or (WP_096501694.1 and WP_124826985.1 and WP_124826987.1 and WP_124830157.1) or (WP_096501694.1 and WP_124826984.1 and WP_124826985.1 and WP_124826987.1 and WP_175769970.1) or (WP_096501694.1 and WP_124826985.1 and WP_124826987.1 and WP_124830157.1 and WP_175769970.1)

126. Indole transport via proton symport, irreversible (periplasm)
   H+ [cytosol] + Indole [cytosol] → H+ [periplasm] + Indole [periplasm]
   Genes: WP_124827501.1 or (WP_124827499.1 and WP_124827501.1)

127. Isethionate transport via ABC system (periplasm)
   ATP [cytosol] + H2O [cytosol] + Isethionic acid [periplasm] → ADP [cytosol] + H+ [cytosol] + Isethionic acid [cytosol] + Phosphate [cytosol]
   Genes: WP_124826117.1 or WP_124827825.1 or WP_124830117.1 or WP_199568865.1 or (WP_059236395.1 and WP_124825797.1) or (WP_059236395.1 and WP_124826117.1) or (WP_124825797.1 and WP_124829801.1) or (WP_124827826.1 and WP_124830117.1) or (WP_175751317.1 and WP_199569063.1) or (WP_059236395.1 and WP_124825797.1 and WP_124826117.1) or (WP_059236395.1 and WP_124825797.1 and WP_199569064.1) or (WP_124825797.1 and WP_124826117.1 and WP_175760454.1) or (WP_124825797.1 and WP_124826332.1 and WP_175760454.1) or (WP_124827824.1 and WP_124827825.1 and WP_124827826.1)

128. KDO(2)-lipid IV A transport via ABC system (periplasm)
   ATP [cytosol] + H2O [cytosol] + KDO(2)-lipid IV(A) [cytosol] → ADP [cytosol] + H+ [cytosol] + Phosphate [cytosol] + KDO(2)-lipid IV(A) [periplasm]
   Genes: WP_124826515.1 or WP_124827614.1

129. L-alanyl-D-glutamate transport in via proton symport (periplasm)
   L-alanine-D-glutamate [periplasm] + H+ [periplasm] → L-alanine-D-glutamate [cytosol] + H+ [cytosol]
   Genes: WP_124826709.1

130. L-alanyl-L-glutamate transport in via proton symport (periplasm)
   L-alanine-L-glutamate [periplasm] + H+ [periplasm] → L-alanine-L-glutamate [cytosol] + H+ [cytosol]
   Genes: WP_124826709.1

131. Lactose transport via proton aniport (periplasm)
   Lactose [cytosol] + H+ [periplasm] → H+ [cytosol] + Lactose [periplasm]
   Genes: WP_124828945.1 or WP_175770667.1

132. L-cysteate transport via ABC system (periplasm)
   ATP [cytosol] + H2O [cytosol] + L-Cysteate [periplasm] → ADP [cytosol] + H+ [cytosol] + Phosphate [cytosol] + L-Cysteate [cytosol]
   Genes: WP_199568865.1 or (WP_175751317.1 and WP_199569063.1)

133. L-leucine transport via ABC system (periplasm)
   ATP [cytosol] + H2O [cytosol] + L-Leucine [periplasm] → ADP [cytosol] + H+ [cytosol] + L-Leucine [cytosol] + Phosphate [cytosol]
   Genes: (WP_096501694.1 and WP_124826987.1 and WP_124829698.1) or (WP_096506728.1 and WP_124825911.1 and WP_124828045.1) or (WP_124827343.1 and WP_124828773.1 and WP_124830301.1) or (WP_059233415.1 and WP_124827341.1 and WP_124830303.1 and WP_199568552.1) or (WP_096501694.1 and WP_124825914.1 and WP_124826987.1 and WP_124828773.1) or (WP_096501694.1 and WP_124825914.1 and WP_124826987.1 and WP_124829698.1) or (WP_096501694.1 and WP_124826985.1 and WP_124826987.1 and WP_124828773.1) or (WP_096501694.1 and WP_124826985.1 and WP_124826987.1 and WP_124829698.1) or (WP_096501694.1 and WP_124826985.1 and WP_124826987.1 and WP_124830157.1) or (WP_096501694.1 and WP_124826985.1 and WP_124826987.1 and WP_175769970.1) or (WP_096501694.1 and WP_124826984.1 and WP_124826985.1 and WP_124826987.1 and WP_175769970.1) or (WP_096501694.1 and WP_124826985.1 and WP_124826987.1 and WP_124830157.1 and WP_175769970.1)

134. L-lactate reversible transport via proton symport (periplasm)
   H+ [periplasm] + L-Lactate [periplasm] ⇌ H+ [cytosol] + L-Lactate [cytosol]
   Genes: WP_124829055.1

135. D-Malate transport via proton symport (2 H) (periplasm)
   2 H+ [periplasm] + D-Malate [periplasm] → 2 H+ [cytosol] + D-Malate [cytosol]
   Genes: WP_124827835.1

136. Malate transport via proton symport (2 H) (periplasm)
   2 H+ [periplasm] + L-Malate [periplasm] → 2 H+ [cytosol] + L-Malate [cytosol]
   Genes: WP_124827835.1